Phenylalanine, tyrosine and tryptophan biosynthesis in [Eubacterium] sp. CAG:192 (metagenomic species pangenome msp_0551)
Subsystem of Gut microbiome atlas model msp_0551, a genome-scale metabolic model of [Eubacterium] sp. CAG:192 (metagenomic species pangenome msp_0551). It holds 18 reactions.
The model file names no subsystems; reactions are grouped by the subsystem or pathway that their identifiers have in BiGG, VMH, KEGG or MetaCyc, so a group may be only a fragment of its pathway.

1. L-Serine hydro-lyase (adding indoleglycerol-phosphate), EC 4.2.1.20
   L-Serine + indol -> H2O + L-Tryptophan  (cytosol)

2. L-Arogenate hydro-lyase (decarboxylating), EC 4.2.1.51, 4.2.1.91
   H+ + Pretyrosine -> H2O + CO2 + L-Phenylalanine  (cytosol)

3. Phosphoenolpyruvate:D-erythrose-4-phosphate, EC 2.5.1.54, 4.1.2.15
   H2O + Phosphoenolpyruvate + D-Erythrose4-phosphate -> Phosphate + H+ + DAHP  (cytosol)

4. 2-Dehydro-3-deoxy-D-arabino-heptonate 7-phosphate phosphate-lyase, EC 4.2.3.4, 4.6.1.3
   DAHP -> Phosphate + H+ + 5-Dehydroquinate  (cytosol)

5. 3-Dehydroquinate hydro-lyase, EC 4.2.1.10
   5-Dehydroquinate -> H2O + 3-Dehydroshikimate  (cytosol)

6. Shikimate:NADP+ 5-oxidoreductase, EC 1.1.1.25, 1.1.1.282
   NADP + Shikimate <-> NADPH + H+ + 3-Dehydroshikimate  (cytosol)

7. (1S,2R)-1-C-(indol-3-yl)glycerol 3-phosphate, EC 4.1.2.8, 4.2.1.20
   Glyceraldehyde3-phosphate + indol -> Indoleglycerol phosphate  (cytosol)

8. ATP:shikimate 3-phosphotransferase, EC 2.7.1.71
   ATP + Shikimate -> ADP + 3-phosphoshikimate  (cytosol)

9. Phosphoenolpyruvate:3-phosphoshikimate, EC 2.5.1.19
   Phosphoenolpyruvate + 3-phosphoshikimate <-> Phosphate + H+ + 5-O--1-Carboxyvinyl-3-phosphoshikimate  (cytosol)

10. 5-O-(1-Carboxyvinyl)-3-phosphoshikimate phosphate-lyase, EC 4.2.3.5
   5-O--1-Carboxyvinyl-3-phosphoshikimate -> Phosphate + H+ + Chorismate  (cytosol)

11. Chorismate pyruvate-lyase (amino-accepting), EC 4.1.3.27
   NH3 + Chorismate -> H2O + Pyruvate + H+ + Anthranilate  (cytosol)

12. N-(5-Phospho-D-ribosyl)anthranilate:pyrophosphate, EC 2.4.2.18
   Anthranilate + PRPP -> PPi + N-5-phosphoribosyl-anthranilate  (cytosol)

13. N-(5-Phospho-beta-D-ribosyl)anthranilate ketol-isomerase, EC 5.3.1.24
   N-5-phosphoribosyl-anthranilate <-> 1-(2-carboxyphenylamino)-1-deoxyribulose 5-phosphate  (cytosol)

14. 1-(2-Carboxyphenylamino)-1-deoxy-D-ribulose-5-phosphate, EC 4.1.1.48
   H+ + 1-(2-carboxyphenylamino)-1-deoxyribulose 5-phosphate -> H2O + CO2 + Indoleglycerol phosphate  (cytosol)

15. Chorismate pyruvate-lyase (amino-accepting), EC 4.1.3.27
   L-Glutamine + Chorismate -> Pyruvate + L-Glutamate + H+ + Anthranilate  (cytosol)

16. Chorismate pyruvatemutase, EC 5.4.99.5
   Chorismate -> Prephenate  (cytosol)

17. Prephenate hydro-lyase (decarboxylating), EC 4.2.1.51, 4.2.1.91
   H+ + Prephenate -> H2O + CO2 + Phenylpyruvate  (cytosol)

18. Prephenate:NAD+ oxidoreductase(decarboxylating), EC 1.3.1.12, 1.3.1.43, 1.3.1.52
   NAD + Prephenate -> NADH + CO2 + p-hydroxyphenylpyruvate  (cytosol)